AGORA2 Streptococcus sobrinus TCI 28: Purine catabolism
Organism: Streptococcus sobrinus TCI 28
9 reactions and 9 genes.

1. 5aizc decarboxylase, EC 4.1.1.21
   5-amino-1-(5-phospho-D-ribosyl)imidazole-4-carboxylate + proton -> 5-amino-1-(5-phospho-D-ribosyl)imidazole + Carbon dioxide  (cytosol)
   Genes: (K11_RS0106615 and K11_RS0106610) or K11_RS0106615 or K11_RS0106610
   MetaNetX MNXR81638

2. Adenosine Deaminase, EC 3.5.4.4
   Adenosine + Water + proton -> Inosine + Ammonium  (cytosol)
   Genes: K11_RS0103580
   Rhea 24411; KEGG R01560; MetaNetX MNXR95432

3. Purine-Nucleoside Phosphorylase (Inosine), EC 2.4.2.1, 2.4.2.15
   Inosine + hydrogenphosphate <-> Hypoxanthine + alpha-D-Ribose 1-phosphate  (cytosol)
   Genes: K11_RS0107885 or K11_RS0106715 or K11_RS0106700
   Rhea 27649; KEGG R01863; MetaNetX MNXR103347

4. Purine-Nucleoside Phosphorylase (Deoxyinosine), EC 2.4.2.1, 2.4.2.4
   Deoxyinosine + hydrogenphosphate <-> 2-Deoxy-D-ribose 1-phosphate + Hypoxanthine  (cytosol)
   Genes: K11_RS0107885 or K11_RS0106715 or K11_RS0106700
   Rhea 27753; KEGG R02748; MetaNetX MNXR103348

5. Purine-Nucleoside Phosphorylase (Deoxyadenosine), EC 2.4.2.1
   2-deoxyadenosine + hydrogenphosphate <-> 2-Deoxy-D-ribose 1-phosphate + Adenine  (cytosol)
   Genes: K11_RS0106700 or K11_RS0107885 or K11_RS0106715
   Rhea 27745; KEGG R02557; MetaNetX MNXR103344

6. Purine-Nucleoside Phosphorylase (Deoxyguanosine), EC 2.4.2.1, 2.4.2.4
   Deoxyguanosine + hydrogenphosphate <-> 2-Deoxy-D-ribose 1-phosphate + Guanine  (cytosol)
   Genes: K11_RS0106700 or K11_RS0107885 or K11_RS0106715
   Rhea 27741; KEGG R01969; MetaNetX MNXR103346

7. Purine-Nucleoside Phosphorylase (Guanosine), EC 2.4.2.1, 2.4.2.15
   Guanosine + hydrogenphosphate <-> Guanine + alpha-D-Ribose 1-phosphate  (cytosol)
   Genes: K11_RS0106715 or K11_RS0107885 or K11_RS0106700
   Rhea 13236; KEGG R02147; MetaNetX MNXR103345

8. 5-Nucleotidase (IMP), EC 3.1.3.5, 3.1.3.99
   Water + IMP -> Inosine + hydrogenphosphate  (cytosol)
   Genes: K11_RS0106400
   Rhea 27721; KEGG R01126; MetaNetX MNXR102030

9. xanthine phosphoribosyltransferase, EC 2.4.2.22, 2.4.2.8
   5-Phospho-alpha-D-ribose 1-diphosphate + Xanthine -> Diphosphate + Xanthosine 5-phosphate  (cytosol)
   Genes: K11_RS0108870 or K11_RS0101005
   KEGG R02142; MetaNetX MNXR105243

Genes: K11_RS0106615, K11_RS0106610, K11_RS0103580, K11_RS0106400, K11_RS0106700, K11_RS0107885, K11_RS0106715, K11_RS0108870, K11_RS0101005